# Cardiolipin Biosynthesis CL(10:0/15:0/22:0/a-25:0) (SMP0177942)

Organism: Homo sapiens
Category: Metabolic

## Description
Cardiolipin (CL) is an important component of the inner mitochondrial membrane where it constitutes about 20% of the total lipid composition. It is essential for the optimal function of numerous enzymes that are involved in mitochondrial energy metabolism (Wikipedia). Cardiolipin biosynthesis occurs mainly in the mitochondria, but there also exists an alternative synthesis route for CDP-diacylglycerol that takes place in the endoplasmic reticulum. This second route may supplement this pathway. All membrane-localized enzymes are coloured dark green in the image. First, dihydroxyacetone phosphate (or glycerone phosphate) from glycolysis is used by the cytosolic enzyme glycerol-3-phosphate dehydrogenase [NAD(+)] to synthesize sn-glycerol 3-phosphate. Second, the mitochondrial outer membrane enzyme glycerol-3-phosphate acyltransferase esterifies an acyl-group to the sn-1 position of sn-glycerol 3-phosphate to form 1-acyl-sn-glycerol 3-phosphate (lysophosphatidic acid or LPA). Third, the enzyme 1-acyl-sn-glycerol-3-phosphate acyltransferase converts LPA into phosphatidic acid (PA or 1,2-diacyl-sn-glycerol 3-phosphate) by esterifying an acyl-group to the sn-2 position of the glycerol backbone. PA is then transferred to the inner mitochondrial membrane to continue cardiolipin synthesis. Fourth, magnesium-dependent phosphatidate cytidylyltransferase catalyzes the conversion of PA into CDP-diacylglycerol. Fifth, CDP-diacylglycerol--glycerol-3-phosphate 3-phosphatidyltransferase synthesizes phosphatidylglycerophosphate (PGP). Sixth, phosphatidylglycerophosphatase and protein-tyrosine phosphatase dephosphorylates PGP to form phosphatidylglycerol (PG). Last, cardiolipin synthase catalyzes the synthesis of cardiolipin by transferring a phosphatidyl group from a second CDP-diacylglycerol to PG. It requires a divalent metal cation cofactor.

## References
PMID 16678169, PMID 21173190, PMID 22409430, PMID 18238778, PMID 24549054, PMID 7772607, PMID 14702039, PMID 17974005